filtered-Reactions.tbl (DriesClose/Validation-PaRMMoSaHN): poly(3-O-beta-D-glucopyranosyl-N-acetylgalactosamine 1-phosphate) wall teichoic acid biosynthesis
Organism: an organism or community that the file does not name
8 reactions and 22 genes.

1. ATP phosphohydrolase (protein-secreting) (rxn00062_c0), EC 7.1.2.2, 3.6.3.14
   H2O + ATP -> Phosphate + H+ + ADP  (cytosol)
   Genes: (KDHFCO_10065 and KDHFCO_10075) or KDHFCO_01420 or KDHFCO_01425 or KDHFCO_01725 or KDHFCO_01730 or KDHFCO_06260 or KDHFCO_06265 or KDHFCO_06510 or KDHFCO_08035 or KDHFCO_08250 or KDHFCO_08415 or KDHFCO_09605 or KDHFCO_09630 or KDHFCO_09810 or KDHFCO_09815 or KDHFCO_10050 or KDHFCO_10265

2. UDP-N-acetyl-D-glucosamine 2-epimerase (rxn00292_c0), EC 5.1.3.14
   H2O + UDP-N-acetylglucosamine -> UDP + N-Acetyl-D-mannosamine  (cytosol)
   Genes: KDHFCO_06320 or KDHFCO_06325 or KDHFCO_06330

3. UDP-N-acetyl-D-glucosamine 2-epimerase (rxn00297_c0), EC 5.1.3.14
   UDP-N-acetylglucosamine <-> UDP-N-acetyl-D-mannosamine  (cytosol)
   Genes: KDHFCO_06320 or KDHFCO_06325 or KDHFCO_06330

4. N-acetyl-D-mannosamine N-acetylmannosaminohydrolase (rxn01953_c0), EC 5.1.3.14
   H2O + UDP-N-acetyl-D-mannosamine -> UDP + N-Acetyl-D-mannosamine  (cytosol)
   Genes: KDHFCO_06320 or KDHFCO_06325 or KDHFCO_06330

5. Teichoic acid (unsubstituted) export (rxn10194_c0), EC 7.5.2.4, 3.6.3.40
   Prenol-45n teichoic acid + Peptidoglycan polymer (n-1 subunits) <-> H+ + Undecaprenylphosphate + glycerol teichoic acid (n=45), linked, unsubstituted  (cytosol)
   Genes: KDHFCO_08415

6. UDP-N-acetyl-D-glucosamine:undecaprenyl-phosphate N-acetyl-D-glucosamine phosphotransferase (rxn08040_c0), EC 2.7.8.33
   UDP-N-acetylglucosamine + Undecaprenylphosphate <-> UMP + Undecaprenyl diphospho N-acetyl-glucosamine  (cytosol)
   Genes: KDHFCO_10255

7. Teichoic acid (glucose substituted) export (rxn10195_c0), EC 7.5.2.4, 3.6.3.40
   Peptidoglycan polymer (n-1 subunits) + Prenol-45n teichoic acid-glucose substituted <-> H+ + Undecaprenylphosphate + glycerol teichoic acid (n=45), linked, glucose substituted  (cytosol)
   Genes: KDHFCO_08415

8. Teichoic acid (D-alanine substituted) export (rxn10196_c0), EC 7.5.2.4, 3.6.3.40
   Peptidoglycan polymer (n-1 subunits) + Prenol-45n teichoic acid-alanine substituted <-> H+ + Undecaprenylphosphate + glycerol teichoic acid (n=45), linked, D-ala substituted  (cytosol)
   Genes: KDHFCO_08415

Genes: KDHFCO_10065, KDHFCO_10075, KDHFCO_01420, KDHFCO_01425, KDHFCO_01725, KDHFCO_01730, KDHFCO_06260, KDHFCO_06265, KDHFCO_06510, KDHFCO_08035, KDHFCO_08250, KDHFCO_08415, KDHFCO_09605, KDHFCO_09630, KDHFCO_09810, KDHFCO_09815, KDHFCO_10050, KDHFCO_10265, KDHFCO_06320, KDHFCO_06325, KDHFCO_06330, KDHFCO_10255